One subsystem of KBase model GCF_001908775.1, a genome-scale metabolic model of Xanthomonas hortorum pv. gardneri: 48 reactions and 36 genes.
The model file names no subsystems; reactions are grouped by the subsystem or pathway that their identifiers have in BiGG, VMH, KEGG or MetaCyc, so a group may be only a fragment of its pathway.

1. guanosine-3',5'-bis(diphosphate) 3'-diphosphohydrolase, EC 3.1.7.2
   H2O + Guanosine 3',5'-bis(diphosphate) → PPi + GDP  (cytosol)
   Genes: BI317_RS19060
   KEGG R00336

2. ATP:AMP phosphotransferase, EC 2.7.4.3
   ATP + AMP + H+ ⇌ 2 ADP  (cytosol)
   Genes: BI317_RS19290
   KEGG R00127

3. 1-(5-Phospho-D-ribosyl)-5-amino-4-imidazolecarboxylate carboxy-lyase, EC 4.1.1.21
   H+ + 5'-Phosphoribosyl-4-carboxy-5-aminoimidazole → CO2 + AIR  (cytosol)
   Genes: BI317_RS09265 or BI317_RS09265
   KEGG R04209

4. 2-(Formamido)-N1-(5-phosphoribosyl)acetamidine cyclo-ligase (ADP-forming), EC 6.3.3.1
   ATP + 5'-Phosphoribosylformylglycinamidine ⇌ ADP + Phosphate + H+ + AIR  (cytosol)
   Genes: BI317_RS11195
   KEGG R04208

5. 2'-Deoxyguanosine 5'-monophosphate phosphohydrolase, EC 3.1.3.5
   H2O + dGMP → Phosphate + Deoxyguanosine  (cytosol)
   Genes: BI317_RS15220
   KEGG R01968

6. rxn04457
   5-Hydroxy-2-oxo-4-ureido-2,5-dihydro-1H-imidazole-5-carboxylate → CO2 + (R)-Allantoin  (cytosol)
   KEGG R06605

7. 5-phosphoribosylamine:diphosphate phospho-alpha-D-ribosyltransferase (glutamate-amidating), EC 2.4.2.14
   H2O + L-Glutamine + PRPP → PPi + L-Glutamate + H+ + 5-Phosphoribosylamine  (cytosol)
   Genes: BI317_RS05950
   KEGG R01072

8. 5-Phospho-D-ribosylamine:glycine ligase (ADP-forming), EC 6.3.4.13
   ATP + Glycine + 5-Phosphoribosylamine → ADP + Phosphate + H+ + GAR  (cytosol)
   Genes: BI317_RS21165
   KEGG R04144

9. 10-Formyltetrahydrofolate:5'-phosphoribosylglycinamide formyltransferase, EC 2.1.2.2
   10-Formyltetrahydrofolate + GAR ⇌ H+ + Tetrahydrofolate + N-Formyl-GAR  (cytosol)
   Genes: BI317_RS11190
   KEGG R04325

10. 10-Formyltetrahydrofolate:5'-phosphoribosyl-5-amino-4-imidazolecarboxamide formyltransferase, EC 2.1.2.3
   10-Formyltetrahydrofolate + AICAR ⇌ Tetrahydrofolate + FAICAR  (cytosol)
   Genes: BI317_RS21160
   KEGG R04560

11. IMP 1,2-hydrolase (decyclizing), EC 2.1.2.3, 3.5.4.10
   H2O + IMP ⇌ FAICAR  (cytosol)
   Genes: BI317_RS21160
   KEGG R01127

12. 5'-Phosphoribosylformylglycinamide:L-glutamine amido-ligase (ADP-forming), EC 6.3.5.3
   H2O + ATP + L-Glutamine + N-Formyl-GAR → ADP + Phosphate + L-Glutamate + H+ + 5'-Phosphoribosylformylglycinamidine  (cytosol)
   Genes: BI317_RS25790 and BI317_RS25850 and BI317_RS25555 and BI317_RS04335
   KEGG R04463

13. ATP:GDP phosphotransferase, EC 2.7.4.6
   ATP + GDP ⇌ ADP + GTP  (cytosol)
   Genes: BI317_RS12710
   KEGG R00330

14. Adenosine 5'-monophosphate phosphohydrolase, EC 3.1.3.5
   H2O + AMP → Phosphate + Adenosine  (cytosol)
   Genes: BI317_RS15220
   KEGG R00183

15. Adenosine ribohydrolase, EC 3.2.2.1, 3.2.2.7, 3.2.2.8
   H2O + Adenosine ⇌ D-Ribose + Adenine  (cytosol)
   Genes: BI317_RS06650 and BI317_RS19045 and BI317_RS22440
   KEGG R01245

16. Xanthosine ribohydrolase, EC 3.2.2.1, 3.2.2.8
   H2O + Xanthosine ⇌ D-Ribose + XAN  (cytosol)
   Genes: BI317_RS06650 and BI317_RS19045 and BI317_RS22440
   KEGG R02143

17. Inosine ribohydrolase, EC 3.2.2.1, 3.2.2.2, 3.2.2.8
   H2O + Inosine ⇌ D-Ribose + HYXN  (cytosol)
   Genes: BI317_RS06650 and BI317_RS19045 and BI317_RS22440
   KEGG R01770

18. Guanosine ribohydrolase, EC 3.2.2.1, 3.2.2.8
   H2O + Guanosine ⇌ D-Ribose + Guanine  (cytosol)
   Genes: BI317_RS06650 and BI317_RS19045 and BI317_RS22440
   KEGG R01677

19. GMP:diphosphate 5-phospho-alpha-D-ribosyltransferase, EC 2.4.2.22, 2.4.2.7, 2.4.2.8
   PRPP + Guanine → PPi + H+ + GMP  (cytosol)
   Genes: BI317_RS07825
   KEGG R01229

20. Guanosine 5'-monophosphate phosphohydrolase, EC 3.1.3.5
   H2O + GMP → Phosphate + Guanosine  (cytosol)
   Genes: BI317_RS15220
   KEGG R01227

21. ATP:GMP phosphotransferase, EC 2.7.4.8
   ATP + H+ + GMP ⇌ ADP + GDP  (cytosol)
   Genes: BI317_RS19070
   KEGG R00332

22. IMP:diphosphate phospho-D-ribosyltransferase, EC 2.4.2.8
   PRPP + HYXN → PPi + H+ + IMP  (cytosol)
   Genes: BI317_RS07825
   KEGG R01132

23. IMP:L-aspartate ligase (GDP-forming), EC 6.3.4.4
   GTP + L-Aspartate + IMP → Phosphate + GDP + 2 H+ + Adenylosuccinate  (cytosol)
   Genes: BI317_RS06730
   KEGG R01135

24. N6-(1,2-dicarboxyethyl)AMP AMP-lyase (fumarate-forming), EC 4.3.2.2
   Adenylosuccinate ⇌ AMP + Fumarate  (cytosol)
   Genes: BI317_RS15535
   KEGG R01083

25. 1-(5'-Phosphoribosyl)-5-amino-4-(N-succinocarboxamide)-imidazole AMP-lyase, EC 4.3.2.2
   SAICAR ⇌ H+ + Fumarate + AICAR  (cytosol)
   Genes: BI317_RS15535
   KEGG R04559

26. Inosine 5'-monophosphate phosphohydrolase, EC 3.1.3.5, 3.1.3.99
   H2O + IMP → Phosphate + Inosine  (cytosol)
   Genes: BI317_RS15220
   KEGG R01126

27. IMP:NAD+ oxidoreductase, EC 1.1.1.205
   H2O + NAD + IMP ⇌ NADH + H+ + XMP  (cytosol)
   Genes: BI317_RS11730
   KEGG R01130

28. Xanthosine 5'-phosphate phosphohydrolase, EC 3.1.3.5
   H2O + XMP → Phosphate + Xanthosine  (cytosol)
   Genes: BI317_RS15220
   KEGG R02719

29. Xanthosine-5'-phosphate:ammonia ligase (AMP-forming), EC 6.3.4.1, 6.3.5.2
   ATP + NH3 + XMP → PPi + AMP + 3 H+ + GMP  (cytosol)
   KEGG R01230

30. hypoxanthine:NAD+ oxidoreductase, EC 1.17.1.4
   H2O + NAD + HYXN ⇌ NADH + H+ + XAN  (cytosol)
   Genes: BI317_RS14795 and BI317_RS06940
   KEGG R01768

31. xanthine:NAD+ oxidoreductase, EC 1.1.1.204, 1.17.1.4
   H2O + NAD + XAN → NADH + H+ + Urate  (cytosol)
   Genes: BI317_RS14795 and BI317_RS06940
   KEGG R02103

32. XMP:pyrophosphate phosphoribosyltransferase, EC 2.4.2.22, 2.4.2.8
   PRPP + XAN → PPi + H+ + XMP  (cytosol)
   Genes: BI317_RS07825
   KEGG R02142

33. AMP:diphosphate phospho-D-ribosyltransferase, EC 2.4.2.7, 2.4.2.8
   PRPP + Adenine → PPi + AMP + H+  (cytosol)
   Genes: BI317_RS10900
   KEGG R00190

34. P1,P4-bis(5'-adenosyl)-tetraphosphate nucleotidebisphosphohydrolase, EC 3.6.1.41
   H2O + AppppA → 2 ADP  (cytosol)
   Genes: BI317_RS05135
   KEGG R00125

35. ATP:(d)GMP phosphotransferase, EC 2.7.4.12, 2.7.4.8
   ATP + H+ + dGMP ⇌ ADP + dGDP  (cytosol)
   Genes: BI317_RS19070
   KEGG R02090

36. ATP:dGDP phosphotransferase, EC 2.7.4.6
   ATP + dGDP ⇌ ADP + dGTP  (cytosol)
   Genes: BI317_RS12710
   KEGG R01857

37. 1-(5-Phosphoribosyl)-5-amino-4-carboxyimidazole:L-aspartate ligase (ADP-forming), EC 6.3.2.6
   ATP + L-Aspartate + 5'-Phosphoribosyl-4-carboxy-5-aminoimidazole → ADP + Phosphate + H+ + SAICAR  (cytosol)
   Genes: BI317_RS21580
   KEGG R04591

38. ATP:IDP phosphotransferase, EC 2.7.4.6
   ATP + IDP ⇌ ADP + ITP  (cytosol)
   Genes: BI317_RS12710
   KEGG R00722

39. ADPribose ribophosphohydrolase, EC 3.6.1.-, 3.6.1.13, 3.6.1.21
   H2O + ADPribose → AMP + 2 H+ + ribose-5-phosphate  (cytosol)
   Genes: BI317_RS20110 and BI317_RS05380
   KEGG R01054_C00117xC03736

40. 2'-Deoxyadenosine 5'-diphosphate:oxidized-thioredoxin 2'-oxidoreductase, EC 1.17.4.1
   ADP + trdrd → H2O + dADP + trdox  (cytosol)
   Genes: BI317_RS02300 or BI317_RS02290
   KEGG R02017

41. ATP:dAMP phosphotransferase, EC 2.7.4.11, 2.7.4.3
   ATP + H+ + dAMP ⇌ ADP + dADP  (cytosol)
   Genes: BI317_RS19290
   KEGG R01547

42. ATP:dADP phosphotransferase, EC 2.7.4.6
   ATP + dADP ⇌ ADP + dATP  (cytosol)
   Genes: BI317_RS12710
   KEGG R01137

43. ATP:sulfate adenylyltransferase, EC 2.7.7.4
   ATP + Sulfate ⇌ PPi + APS  (cytosol)
   Genes: BI317_RS18735 or BI317_RS18730
   KEGG R00529

44. ATP:adenylylsulfate 3'-phosphotransferase, EC 2.7.1.25
   ATP + APS ⇌ ADP + 3-phosphoadenylylsulfate + H+  (cytosol)
   Genes: BI317_RS18730
   KEGG R00509

45. ATP:GTP 3'-diphosphotransferase, EC 2.7.6.5
   ATP + GTP ⇌ AMP + 2 H+ + Guanosine 5'-triphosphate,3'-diphosphate  (cytosol)
   Genes: BI317_RS19060 or BI317_RS17565
   KEGG R00429

46. ATP diphosphate-lyase (cyclizing; 3',5'-cyclic-AMP-forming), EC 4.6.1.1
   ATP → PPi + H+ + cAMP  (cytosol)
   Genes: (BI317_RS23485 and BI317_RS08155) or (BI317_RS23485 and BI317_RS08155)
   KEGG R00089

47. 2'-Deoxyadenosine 5'-monophosphate phosphohydrolase, EC 3.1.3.5
   H2O + dAMP → Phosphate + Deoxyadenosine  (cytosol)
   Genes: BI317_RS15220
   KEGG R02088

48. 2'-Deoxyguanosine 5'-diphosphate:oxidized-thioredoxin 2'-oxidoreductase, EC 1.17.4.1
   GDP + trdrd → H2O + dGDP + trdox  (cytosol)
   Genes: BI317_RS02300 or BI317_RS02290
   KEGG R02019

Genes: BI317_RS07825, BI317_RS15535, BI317_RS14795, BI317_RS06940, BI317_RS18730, BI317_RS19060, BI317_RS19290, BI317_RS15220, BI317_RS09265, BI317_RS06650, BI317_RS19045, BI317_RS22440, BI317_RS10900, BI317_RS05950, BI317_RS12710, BI317_RS06730, BI317_RS05135, BI317_RS19070, BI317_RS21580, BI317_RS21160, BI317_RS20110, BI317_RS05380, BI317_RS21165, BI317_RS02300, BI317_RS02290, BI317_RS18735, BI317_RS17565, BI317_RS23485, BI317_RS08155, BI317_RS11195, BI317_RS11730, BI317_RS25790, BI317_RS25850, BI317_RS25555, BI317_RS04335, BI317_RS11190

Subsystem: Purine metabolism